Reactions with no subsystem in an organism or community that the file does not name (part 2 of 9)
Subsystem of Model Exported from COBRA Toolbox (pwendering/COMMIT), a genome-scale metabolic model of an organism or community that the file does not name. It holds 1764 reactions and 970 genes.

184. MNXR141852_c
   H2O + Glycine + 5 10 Methylenetetrahydrofolate <-> L-Serine + Tetrahydrofolate  (cytosol)
   Genes: Soil761|Soil761.peg.2565 or Soil761|Soil761.peg.1348 or Soil761|Soil761.peg.4196

185. MNXR100142_c
   L-Serine + 5,6,7,8-Tetrahydrofolate <-> 5,10-Methylenetetrahydrofolate + H2O + Glycine  (cytosol)
   Genes: Soil761|Soil761.peg.2565 or Soil761|Soil761.peg.4196

186. MNXR101702_c
   5,10-Methylenetetrahydrofolate + H2O + 3-Methyl-2-oxobutanoate -> 5,6,7,8-Tetrahydrofolate + 2-Dehydropantoate  (cytosol)
   Genes: Soil761|Soil761.peg.4278

187. MNXR95639_c
   10-Formyltetrahydrofolate + 5-Amino-1-(5-Phospho-D-ribosyl)imidazole-4-carboxamide <-> 5-Formamido-1-(5-phospho-D-ribosyl)imidazole-4-carboxamide + 5,6,7,8-Tetrahydrofolate  (cytosol)
   Genes: Soil761|Soil761.peg.2543

188. MNXR100783_c
   IMP + H2O <-> 5-Formamido-1-(5-phospho-D-ribosyl)imidazole-4-carboxamide  (cytosol)
   Genes: Soil761|Soil761.peg.2543

189. MNXR139287_c
   10-Formyltetrahydrofolate + 5-Amino-1-(5-Phospho-D-ribosyl)imidazole-4-carboxamide <-> 5-Formamido-1-(5-phospho-D-ribosyl)imidazole-4-carboxamide + Tetrahydrofolate  (cytosol)
   Genes: Soil761|Soil761.peg.2543 and Soil761|Soil761.peg.2543

190. MNXR140005_c
   5-Amino-1-(5-Phospho-D-ribosyl)imidazole-4-carboxamide + FORMYL-THF-GLU-N <-> 5-Formamido-1-(5-phospho-D-ribosyl)imidazole-4-carboxamide + Tetrahydrofolate  (cytosol)
   Genes: Soil761|Soil761.peg.2543

191. MNXR139016_c
   ATP + Formate + Tetrahydrofolate <-> 10-Formyltetrahydrofolate + ADP + Phosphate  (cytosol)
   Genes: Soil761|Soil761.peg.3100

192. MNXR99669_c
   H2O + 10-Formyltetrahydrofolate -> H+ + Formate + 5,6,7,8-Tetrahydrofolate  (cytosol)
   Genes: Soil761|Soil761.peg.1244 or Soil761|Soil761.peg.1342 or Soil761|Soil761.peg.2564

193. MNXR99475_c
   Formate + Nicotinamide adenine dinucleotide -> Nicotinamide adenine dinucleotide - reduced + CO2  (cytosol)
   Genes: Soil761|Soil761.peg.3284 or (Soil761|Soil761.peg.1254 and Soil761|Soil761.peg.3904)

194. MNXR99616_c
   Oxalate + Formyl-CoA <-> Formate + Oxalyl-CoA  (cytosol)
   Genes: Soil761|Soil761.peg.3113 or Soil761|Soil761.peg.3458

195. MNXR99672_c
   ATP + Formate + 5,6,7,8-Tetrahydrofolate -> 10-Formyltetrahydrofolate + ADP + Phosphate  (cytosol)
   Genes: Soil761|Soil761.peg.1247

196. MNXR99623_c
   10-Formyltetrahydrofolate + N1-(5-Phospho-D-ribosyl)glycinamide <-> H+ + N2-Formyl-N1-(5-phospho-D-ribosyl)glycinamide + 5,6,7,8-Tetrahydrofolate  (cytosol)
   Genes: Soil761|Soil761.peg.2540

197. MNXR138721_c
   H2O + ATP + L-Glutamine + N2-Formyl-N1-(5-phospho-D-ribosyl)glycinamide -> H+ + 2-(Formamido)-N1-(5-phospho-D-ribosyl)acetamidine + ADP + L-Glutamate + Phosphate  (cytosol)
   Genes: Soil761|Soil761.peg.1592 and Soil761|Soil761.peg.1593

198. MNXR138720_c
   ATP + 2-(Formamido)-N1-(5-phospho-D-ribosyl)acetamidine -> 2 H+ + 5-amino-1-(5-phospho-D-ribosyl)imidazole + ADP + Phosphate  (cytosol)
   Genes: Soil761|Soil761.peg.1259

199. MNXR95632_c
   2 H+ + 5-amino-1-(5-phospho-D-ribosyl)imidazole -> Glycolaldehyde + 4-Amino-5-hydroxymethyl-2-methylpyrimidine + Phosphate  (cytosol)
   Genes: Soil761|Soil761.peg.232

200. MNXR100060_c
   H2O + Glycolaldehyde + Nicotinamide adenine dinucleotide -> 2 H+ + Nicotinamide adenine dinucleotide - reduced + Glycolate  (cytosol)
   Genes: Soil761|Soil761.peg.1433 or Soil761|Soil761.peg.1686 or Soil761|Soil761.peg.3562 or Soil761|Soil761.peg.4640

201. MNXR100338_c
   Glycolate + O2 -> Hydrogen peroxide + Glyoxylate  (cytosol)
   Genes: Soil761|Soil761.peg.2881 or Soil761|Soil761.peg.4587

202. MNXR100303_c
   H+ + 2 Glyoxylate -> CO2 + 2-Hydroxy-3-oxopropanoate  (cytosol)
   Genes: Soil761|Soil761.peg.2209

203. MNXR100682_c
   (R)-Glycerate + Nicotinamide adenine dinucleotide <-> H+ + Nicotinamide adenine dinucleotide - reduced + 2-Hydroxy-3-oxopropanoate  (cytosol)

204. MNXR100692_c
   Hydroxypyruvate <-> 2-Hydroxy-3-oxopropanoate  (cytosol)
   Genes: Soil761|Soil761.peg.1219

205. MNXR141901_c
   Nicotinamide adenine dinucleotide + Glycerate <-> H+ + Nicotinamide adenine dinucleotide - reduced + 2-Hydroxy-3-oxopropanoate  (cytosol)
   Genes: Soil761|Soil761.peg.1480 or Soil761|Soil761.peg.2897 or Soil761|Soil761.peg.1220 or Soil761|Soil761.peg.4132 or Soil761|Soil761.peg.1035

206. MNXR141902_c
   Nicotinamide adenine dinucleotide phosphate + Glycerate <-> H+ + 2-Hydroxy-3-oxopropanoate + Nicotinamide adenine dinucleotide phosphate - reduced  (cytosol)
   Genes: Soil761|Soil761.peg.1480 or Soil761|Soil761.peg.2897 or Soil761|Soil761.peg.1220 or Soil761|Soil761.peg.4132 or Soil761|Soil761.peg.1035

207. MNXR124078_c
   H+ + 2-Hydroxy-3-oxopropanoate + NAD(P)H -> (R)-Glycerate + NAD(P)+  (cytosol)
   Genes: Soil761|Soil761.peg.1035

208. MNXR114892_c
   L-Idonate + NAD(P)+ <-> H+ + 5-Dehydro-D-gluconate + NAD(P)H  (cytosol)
   Genes: Soil761|Soil761.peg.1033

209. MNXR115916_c
   D-Gluconate + NAD(P)+ <-> H+ + 5-Dehydro-D-gluconate + NAD(P)H  (cytosol)
   Genes: Soil761|Soil761.peg.1034

210. MNXR115974_c
   (R)-Glycerate + NAD(P)+ <-> H+ + Hydroxypyruvate + NAD(P)H  (cytosol)
   Genes: Soil761|Soil761.peg.3264

211. MNXR115935_c
   H+ + Dihydroxyacetone phosphate + NAD(P)H -> Glycerol 3-phosphate + NAD(P)+  (cytosol)
   Genes: Soil761|Soil761.peg.257

212. MNXR123246_c
   Succinic semialdehyde + H2O + NAD(P)+ -> 2 H+ + Succinate + NAD(P)H  (cytosol)
   Genes: Soil761|Soil761.peg.205 or Soil761|Soil761.peg.1686

213. MNXR108728_c
   H+ + (2S,4S)-4-hydroxy-2,3,4,5-tetrahydrodipicolinate + NAD(P)H -> H2O + tetrahydrodipicolinate + NAD(P)+  (cytosol)
   Genes: Soil761|Soil761.peg.4467

214. MNXR123086_c
   Coenzyme A + Malonate semialdehyde + NAD(P)+ -> CO2 + Acetyl-CoA + NAD(P)H  (cytosol)
   Genes: Soil761|Soil761.peg.3871 or Soil761|Soil761.peg.4417

215. MNXR140138_c
   2 H+ + NAD(P)H + (S)-1-pyrroline-5-carboxylate -> L-Proline + NAD(P)+  (cytosol)
   Genes: Soil761|Soil761.peg.1967

216. MNXR103187_c
   L-Proline + Flavin adenine dinucleotide oxidized <-> 1-Pyrroline-5-carboxylate + Flavin adenine dinucleotide reduced  (cytosol)
   Genes: Soil761|Soil761.peg.1419

217. MNXR102302_c
   2 H+ + 1-Pyrroline-5-carboxylate + Nicotinamide adenine dinucleotide phosphate - reduced -> L-Proline + Nicotinamide adenine dinucleotide phosphate  (cytosol)
   Genes: Soil761|Soil761.peg.1967

218. MNXR140502_c
   L-Proline + an electron-transfer quinone -> H+ + an electron-transfer quinol + (S)-1-pyrroline-5-carboxylate  (cytosol)
   Genes: Soil761|Soil761.peg.1419

219. MNXR121322_c
   H+ + 3 Sulfite + an electron-transfer quinone + hydrogen sulfide <-> Thiosulfate + an electron-transfer quinol  (cytosol)
   Genes: Soil761|Soil761.peg.2073

220. MNXR95636_c
   Thiosulfate + O-Acetyl-L-serine + Reduced thioredoxin -> H+ + Sulfite + Oxidized thioredoxin + Acetate + L-Cysteine  (cytosol)
   Genes: Soil761|Soil761.peg.1029

221. MNXR141002_c
   3 Sulfite + H2O + 2 Cytochromes-C-Oxidized -> 2 H+ + sulfate + 4 Ferrocytochrome C  (cytosol)
   Genes: Soil761|Soil761.peg.4554

222. MNXR95863_c
   Adenosine 5'-phosphosulfate + ATP <-> bis(5'-adenosyl) tetraphosphate + sulfate  (cytosol)
   Genes: Soil761|Soil761.peg.854

223. MNXR95435_c
   H+ + ATP + ADP <-> bis(5'-adenosyl) tetraphosphate + Phosphate  (cytosol)
   Genes: Soil761|Soil761.peg.854

224. MNXR139764_c
   5 H2O + Thiosulfate + 8 Ferricytochrome c C42H52FeN8O6S2 <-> 10 H+ + 2 sulfate + 16 Ferrocytochrome C  (cytosol)
   Genes: Soil761|Soil761.peg.4554

225. MNXR138955_c
   4 H+ + O2 + 4 Ferrocytochrome C <-> 2 H2O + 4 Ferricytochrome c C42H52FeN8O6S2  (cytosol)
   Genes: Soil761|Soil761.peg.762 or Soil761|Soil761.peg.2097 or Soil761|Soil761.peg.761 or Soil761|Soil761.peg.951 or Soil761|Soil761.peg.2096 or Soil761|Soil761.peg.2095 or Soil761|Soil761.peg.759 or Soil761|Soil761.peg.752

226. MNXR138959_c
   L-Lactate + 2 Ferricytochrome c C42H52FeN8O6S2 <-> 2 H+ + Pyruvate + 2 Ferrocytochrome C  (cytosol)
   Genes: Soil761|Soil761.peg.1972 or Soil761|Soil761.peg.2186 or Soil761|Soil761.peg.1910

227. MNXR95271_c
   H+ + 2 Pyruvate -> (S)-2-Acetolactate + CO2  (cytosol)
   Genes: Soil761|Soil761.peg.1517 or Soil761|Soil761.peg.2426 or Soil761|Soil761.peg.284 or Soil761|Soil761.peg.3857 or Soil761|Soil761.peg.4642 or (Soil761|Soil761.peg.284 and Soil761|Soil761.peg.285) or (Soil761|Soil761.peg.284 and Soil761|Soil761.peg.4642)

228. MNXR97523_c_2
   H+ + (S)-2-Acetolactate + Nicotinamide adenine dinucleotide phosphate - reduced -> (R)-2,3-Dihydroxy-3-methylbutanoate + Nicotinamide adenine dinucleotide phosphate  (cytosol)
   Genes: Soil761|Soil761.peg.283

229. MNXR97358_c
   (R)-2,3-Dihydroxy-3-methylbutanoate -> H2O + 3-Methyl-2-oxobutanoate  (cytosol)
   Genes: Soil761|Soil761.peg.1120 or Soil761|Soil761.peg.1448 or Soil761|Soil761.peg.286

230. MNXR100879_c
   H2O + Acetyl-CoA + 3-Methyl-2-oxobutanoate -> H+ + Coenzyme A + 3-Carboxy-3-hydroxy-4-methylpentanoate  (cytosol)
   Genes: Soil761|Soil761.peg.770

231. MNXR100826_c
   2-Isopropylmaleate + H2O <-> 3-Carboxy-3-hydroxy-4-methylpentanoate  (cytosol)
   Genes: Soil761|Soil761.peg.260 and Soil761|Soil761.peg.261

232. MNXR113536_c
   3-Carboxy-3-hydroxy-4-methylpentanoate -> 3-Carboxy-2-hydroxy-4-methylpentanoate  (cytosol)
   Genes: Soil761|Soil761.peg.261 or Soil761|Soil761.peg.260

233. MNXR100878_c
   Nicotinamide adenine dinucleotide + 3-Carboxy-2-hydroxy-4-methylpentanoate -> H+ + Nicotinamide adenine dinucleotide - reduced + 3-Carboxy-4-methyl-2-oxopentanoate  (cytosol)
   Genes: Soil761|Soil761.peg.274

234. MNXR102180_c
   H+ + 3-Carboxy-4-methyl-2-oxopentanoate -> CO2 + 4-Methyl-2-oxopentanoate  (cytosol)
   Genes: none (spontaneous)

235. MNXR96229_c
   L-Leucine + 2-Oxoglutarate <-> 4-Methyl-2-oxopentanoate + L-Glutamate  (cytosol)
   Genes: Soil761|Soil761.peg.273

236. MNXR102172_c
   Coenzyme A + 4-Methyl-2-oxopentanoate + Nicotinamide adenine dinucleotide -> Nicotinamide adenine dinucleotide - reduced + CO2 + Isovaleryl-CoA  (cytosol)
   Genes: Soil761|Soil761.peg.4366 or (Soil761|Soil761.peg.2235 and Soil761|Soil761.peg.4296)

237. MNXR105214_c
   Coenzyme A + Ferredoxin (oxidized form 4:2) + 4-Methyl-2-oxopentanoate <-> H+ + CO2 + Ferredoxin (reduced form 4:2) + Isovaleryl-CoA  (cytosol)

238. MNXR99484_c
   H+ + CO2 + Ferredoxin (reduced form 4:2) -> Ferredoxin (oxidized form 4:2) + Formate  (cytosol)
   Genes: Soil761|Soil761.peg.3284

239. MNXR100760_c
   Ferredoxin (oxidized form 4:2) + 2 H2 + Nicotinamide adenine dinucleotide phosphate <-> 3 H+ + Ferredoxin (reduced form 4:2) + Nicotinamide adenine dinucleotide phosphate - reduced  (cytosol)
   Genes: Soil761|Soil761.peg.4400

240. MNXR100759_c
   3 H+ + Nicotinamide adenine dinucleotide - reduced + Ferredoxin (reduced form 4:2) -> Ferredoxin (oxidized form 4:2) + 2 H2 + Nicotinamide adenine dinucleotide  (cytosol)
   Genes: Soil761|Soil761.peg.4400

241. MNXR101862_c
   Ferredoxin (reduced form 4:2) + Flavin adenine dinucleotide reduced + 2 Nicotinamide adenine dinucleotide <-> 2 Nicotinamide adenine dinucleotide - reduced + Ferredoxin (oxidized form 4:2) + Flavin adenine dinucleotide oxidized  (cytosol)
   Genes: Soil761|Soil761.peg.489

242. MNXR102613_c
   H2 + O2 + Phenylacetyl-CoA -> 1,2-Dihydroxy-1,2-dihydrophenylacetyl-CoA  (cytosol)
   Genes: (Soil761|Soil761.peg.1369 and Soil761|Soil761.peg.4375 and Soil761|Soil761.peg.4376) or (Soil761|Soil761.peg.2154 and Soil761|Soil761.peg.2155 and Soil761|Soil761.peg.2157 and Soil761|Soil761.peg.2158) or (Soil761|Soil761.peg.2155 and Soil761|Soil761.peg.2156 and Soil761|Soil761.peg.2157 and Soil761|Soil761.peg.2158) or (Soil761|Soil761.peg.2154 and Soil761|Soil761.peg.2155 and Soil761|Soil761.peg.2156 and Soil761|Soil761.peg.2157 and Soil761|Soil761.peg.2158)

243. MNXR97429_c
   Coenzyme A + 2 H2O + 1,2-Dihydroxy-1,2-dihydrophenylacetyl-CoA -> H+ + H2 + Acetyl-CoA + (3S)-3-Hydroxyadipyl-CoA  (cytosol)
   Genes: (Soil761|Soil761.peg.2046 and Soil761|Soil761.peg.2056) or (Soil761|Soil761.peg.2046 and Soil761|Soil761.peg.2056 and Soil761|Soil761.peg.2159)

244. MNXR100551_c
   H2 + 4 Oxidized ferredoxin <-> 2 H+ + 4 Reduced ferredoxin  (cytosol)
   Genes: Soil761|Soil761.peg.1404

245. MNXR99609_c
   H+ + Nicotinamide adenine dinucleotide phosphate + 2 Reduced ferredoxin <-> Nicotinamide adenine dinucleotide phosphate - reduced + 2 Oxidized ferredoxin  (cytosol)

246. MNXR113463_c
   H2O + 2 L-Glutamate + 4 Oxidized ferredoxin -> 2 H+ + 2 Ammonium + 2-Oxoglutarate + 4 Reduced ferredoxin  (cytosol)
   Genes: Soil761|Soil761.peg.2778

247. MNXR101913_c
   2 H+ + Nitrate + 2 Reduced ferredoxin -> Nitrite + H2O + 2 Oxidized ferredoxin  (cytosol)
   Genes: Soil761|Soil761.peg.3284

248. MNXR106691_c
   Nitrite + H2O + Acceptor <-> Nitrate + Reduced acceptor  (cytosol)
   Genes: Soil761|Soil761.peg.2691 or Soil761|Soil761.peg.3284 or Soil761|Soil761.peg.2690 or Soil761|Soil761.peg.2039

249. MNXR134590_c
   Nicotinamide adenine dinucleotide - reduced + 2 NO + 2 O2 <-> H+ + 2 Nitrate + Nicotinamide adenine dinucleotide  (cytosol)
   Genes: Soil761|Soil761.peg.3990

250. MNXR134591_c
   2 NO + 2 O2 + Nicotinamide adenine dinucleotide phosphate - reduced <-> H+ + 2 Nitrate + Nicotinamide adenine dinucleotide phosphate  (cytosol)
   Genes: Soil761|Soil761.peg.3990

251. MNXR139024_c
   Nitrite + H2O + 2 Ferricytochrome c C42H52FeN8O6S2 <-> 2 H+ + Nitrate + 4 Ferrocytochrome C  (cytosol)
   Genes: Soil761|Soil761.peg.2691 or Soil761|Soil761.peg.3284

252. MNXR139901_c
   Ubiquinol + 2 Cytochromes-C-Oxidized <-> 2 H+ + Ubiquinone + 4 Ferrocytochrome C  (cytosol)
   Genes: Soil761|Soil761.peg.4322

253. MNXR140037_c
   4 H+ + O2 + 8 Ferrocytochrome C -> 2 H2O + 4 Cytochromes-C-Oxidized  (cytosol)
   Genes: Soil761|Soil761.peg.2095 or Soil761|Soil761.peg.2097 or Soil761|Soil761.peg.762 or Soil761|Soil761.peg.752

254. MNXR140098_c
   L-Lactate + 2 Cytochromes-C-Oxidized -> 2 H+ + Pyruvate + 4 Ferrocytochrome C  (cytosol)
   Genes: Soil761|Soil761.peg.1972 or Soil761|Soil761.peg.2186

255. MNXR96038_c
   Pyruvate + L-Arginine <-> 2-Oxoarginine + L-Alanine  (cytosol)

256. MNXR102132_c
   H+ + 2-Oxoarginine -> CO2 + 4-Guanidinobutanal  (cytosol)
   Genes: Soil761|Soil761.peg.3857

257. MNXR100083_c
   4-Guanidinobutanal + H2O + Nicotinamide adenine dinucleotide -> 2 H+ + Nicotinamide adenine dinucleotide - reduced + 4 Guanidinobutanoate C5H11N3O2  (cytosol)

258. MNXR100467_c
   4 Guanidinobutanoate C5H11N3O2 + H2O -> Urea + 4-Aminobutanoate  (cytosol)
   Genes: Soil761|Soil761.peg.3858

259. MNXR95767_c
   H2O + Allantoate <-> Urea + (-)-Ureidoglycolate  (cytosol)
   Genes: Soil761|Soil761.peg.1308

260. MNXR105153_c
   2 H+ + Urea + H2O -> CO2 + 2 Ammonium  (cytosol)
   Genes: Soil761|Soil761.peg.3351 or Soil761|Soil761.peg.3353 or (Soil761|Soil761.peg.3351 and Soil761|Soil761.peg.3352) or (Soil761|Soil761.peg.3351 and Soil761|Soil761.peg.3353) or (Soil761|Soil761.peg.3351 and Soil761|Soil761.peg.3352 and Soil761|Soil761.peg.3353) or (Soil761|Soil761.peg.3347 and Soil761|Soil761.peg.3348 and Soil761|Soil761.peg.3349 and Soil761|Soil761.peg.3350 and Soil761|Soil761.peg.3351 and Soil761|Soil761.peg.3352 and Soil761|Soil761.peg.3353)

261. MNXR124092_c
   Urea + CO2 + H2O + ATP -> 2 H+ + Allophanate + ADP + Phosphate  (cytosol)
   Genes: Soil761|Soil761.peg.3413 or Soil761|Soil761.peg.3414

262. MNXR95786_c
   3 H+ + Allophanate + H2O -> 2 CO2 + 2 Ammonium  (cytosol)
   Genes: Soil761|Soil761.peg.3413 or Soil761|Soil761.peg.2374 or (Soil761|Soil761.peg.3266 and Soil761|Soil761.peg.3267)

263. MNXR105091_c
   2 H+ + H2O + (-)-Ureidoglycolate -> CO2 + 2 Ammonium + Glyoxylate  (cytosol)

264. MNXR100304_c
   H2O + Glyoxylate + Nicotinamide adenine dinucleotide -> 2 H+ + Nicotinamide adenine dinucleotide - reduced + Oxalate  (cytosol)
   Genes: Soil761|Soil761.peg.2323 or Soil761|Soil761.peg.3562 or Soil761|Soil761.peg.4640

265. MNXR100331_c
   H+ + Nicotinamide adenine dinucleotide - reduced + Glyoxylate -> Glycolate + Nicotinamide adenine dinucleotide  (cytosol)
   Genes: Soil761|Soil761.peg.4132

266. MNXR100339_c
   Glycolate + Ubiquinone-8 -> Ubiquinol-8 + Glyoxylate  (cytosol)
   Genes: Soil761|Soil761.peg.2881

267. MNXR101347_c
   H2O + Acetyl-CoA + Glyoxylate -> H+ + Coenzyme A + L-Malate  (cytosol)
   Genes: Soil761|Soil761.peg.1061 or Soil761|Soil761.peg.2880 or Soil761|Soil761.peg.3120

268. MNXR99705_c
   H2O + Fumarate <-> L-Malate  (cytosol)
   Genes: Soil761|Soil761.peg.2631

269. MNXR101439_c
   Nicotinamide adenine dinucleotide + L-Malate <-> H+ + Nicotinamide adenine dinucleotide - reduced + Oxaloacetate  (cytosol)
   Genes: Soil761|Soil761.peg.1910

270. MNXR96079_c
   2-Oxoglutarate + L-Aspartate <-> Oxaloacetate + L-Glutamate  (cytosol)
   Genes: Soil761|Soil761.peg.3023 or Soil761|Soil761.peg.3041 or Soil761|Soil761.peg.3744

271. MNXR102097_c
   H+ + Oxaloacetate -> CO2 + Pyruvate  (cytosol)
   Genes: Soil761|Soil761.peg.4031

272. MNXR97394_c
   Pyruvate + L-Aspartate 4-semialdehyde -> H+ + 2 H2O + 2,3-Dihydrodipicolinate  (cytosol)
   Genes: Soil761|Soil761.peg.1155 or Soil761|Soil761.peg.4463

273. MNXR138232_c
   H+ + Nicotinamide adenine dinucleotide phosphate - reduced + 2,3-Dihydrodipicolinate -> Nicotinamide adenine dinucleotide phosphate + 2,3,4,5-Tetrahydrodipicolinate  (cytosol)
   Genes: Soil761|Soil761.peg.4467

274. MNXR138858_c
   H2O + Succinyl-CoA + 2,3,4,5-Tetrahydrodipicolinate -> Coenzyme A + N-Succinyl-2-L-amino-6-oxoheptanedioate  (cytosol)
   Genes: Soil761|Soil761.peg.3017

275. MNXR104301_c
   N-Succinyl-LL-2,6-diaminoheptanedioate + 2-Oxoglutarate <-> N-Succinyl-2-L-amino-6-oxoheptanedioate + L-Glutamate  (cytosol)
   Genes: Soil761|Soil761.peg.249 or Soil761|Soil761.peg.3023

276. MNXR104806_c
   Coenzyme A + N-Succinyl-2-L-amino-6-oxoheptanedioate -> H2O + tetrahydrodipicolinate + Succinyl-CoA  (cytosol)
   Genes: Soil761|Soil761.peg.3017

277. MNXR95864_c
   H2O + Acetyl-CoA + tetrahydrodipicolinate -> Coenzyme A + L-2-acetamido-6-oxoheptanedioate  (cytosol)
   Genes: Soil761|Soil761.peg.2870

278. MNXR95434_c
   L-2-acetamido-6-oxoheptanedioate + 2 L-Glutamate -> N-acetyl-L,L-2,6-diaminopimelate + 2-Oxoglutarate  (cytosol)
   Genes: Soil761|Soil761.peg.3744 or Soil761|Soil761.peg.3272 or Soil761|Soil761.peg.4331

279. MNXR97140_c
   N-acetyl-L,L-2,6-diaminopimelate + H2O -> Acetate + LL-2,6-Diaminoheptanedioate  (cytosol)
   Genes: Soil761|Soil761.peg.1209 or Soil761|Soil761.peg.206 or Soil761|Soil761.peg.2584

280. MNXR97007_c
   O-Acetyl-L-serine + Hydrogen sulfide <-> Acetate + L-Cysteine  (cytosol)
   Genes: Soil761|Soil761.peg.1029 or Soil761|Soil761.peg.383

281. MNXR134353_c
   L-Cysteine + O Acetyl L homoserine C6H11NO4 <-> H+ + Acetate + Cystathionine  (cytosol)
   Genes: Soil761|Soil761.peg.3960

282. MNXR97007_c
   O-Acetyl-L-serine + hydrogen sulfide <-> H+ + Acetate + L-Cysteine  (cytosol)
   Genes: Soil761|Soil761.peg.1029

283. MNXR106436_c
   Coenzyme A + Acetate + ATP <-> Acetyl-CoA + ADP + Phosphate  (cytosol)
   Genes: Soil761|Soil761.peg.4313

284. MNXR99416_c
   8 H+ + Acetyl-CoA + 3 Malonyl-CoA + 6 Nicotinamide adenine dinucleotide phosphate - reduced -> 4 Coenzyme A + 3 CO2 + 2 H2O + 6 Nicotinamide adenine dinucleotide phosphate + Octanoate (n-C8:0)  (cytosol)
   Genes: Soil761|Soil761.peg.3713

285. MNXR99205_c
   Coenzyme A + ATP + Octanoate (n-C8:0) -> Diphosphate + AMP + Octanoyl-CoA (n-C8:0CoA)  (cytosol)
   Genes: Soil761|Soil761.peg.661

286. MNXR95304_c
   Flavin adenine dinucleotide oxidized + Octanoyl-CoA (n-C8:0CoA) <-> Flavin adenine dinucleotide reduced + Trans-Oct-2-enoyl-CoA  (cytosol)
   Genes: Soil761|Soil761.peg.4560

287. MNXR97888_c
   (S)-3-Hydroxyoctanoyl-CoA <-> H2O + Trans-Oct-2-enoyl-CoA  (cytosol)
   Genes: Soil761|Soil761.peg.2047 or Soil761|Soil761.peg.211 or Soil761|Soil761.peg.2159 or Soil761|Soil761.peg.2731 or Soil761|Soil761.peg.3246

288. MNXR95310_c
   H+ + Nicotinamide adenine dinucleotide - reduced + Trans-Oct-2-enoyl-CoA -> Octanoyl-CoA (n-C8:0CoA) + Nicotinamide adenine dinucleotide  (cytosol)
   Genes: Soil761|Soil761.peg.714

289. MNXR99140_c
   H2O + Octanoyl-CoA (n-C8:0CoA) -> H+ + Coenzyme A + Octanoate (n-C8:0)  (cytosol)
   Genes: Soil761|Soil761.peg.1002

290. MNXR118568_c
   H+ + Octanoyl-CoA (n-C8:0CoA) + an oxidized electron-transfer flavoprotein <-> Trans-Oct-2-enoyl-CoA + a reduced electron-transfer flavoprotein  (cytosol)
   Genes: Soil761|Soil761.peg.696 or Soil761|Soil761.peg.4362

291. MNXR115026_c
   H+ + 2-Methylbutanoyl-CoA + an oxidized electron-transfer flavoprotein <-> Trans-2-Methylbut-2-enoyl-CoA + a reduced electron-transfer flavoprotein  (cytosol)
   Genes: Soil761|Soil761.peg.4362

292. MNXR118590_c
   H+ + Dodecanoyl-CoA (n-C12:0CoA) + an oxidized electron-transfer flavoprotein <-> Trans-Dodec-2-enoyl-CoA + a reduced electron-transfer flavoprotein  (cytosol)
   Genes: Soil761|Soil761.peg.696 or Soil761|Soil761.peg.4362

293. MNXR118595_c
   H+ + Hexanoyl CoA + an oxidized electron-transfer flavoprotein <-> Trans-Hex-2-enoyl-CoA + a reduced electron-transfer flavoprotein  (cytosol)
   Genes: Soil761|Soil761.peg.696 or Soil761|Soil761.peg.4362

294. MNXR116210_c
   H+ + cyclohexane-1-carbonyl-CoA + an oxidized electron-transfer flavoprotein <-> cyclohex-1-ene-1-carbonyl-CoA + a reduced electron-transfer flavoprotein  (cytosol)
   Genes: Soil761|Soil761.peg.4362

295. MNXR113928_c
   cyclohexane-1-carbonyl-CoA + Electron-transferring flavoprotein <-> cyclohex-1-ene-1-carbonyl-CoA + Reduced electron-transferring flavoprotein  (cytosol)
   Genes: Soil761|Soil761.peg.4362

296. MNXR139277_c
   Propanoyl-CoA + Electron-transferring flavoprotein <-> Acrylyl CoA + Reduced electron-transferring flavoprotein  (cytosol)
   Genes: Soil761|Soil761.peg.4362

297. MNXR113456_c
   Glutaryl-CoA + Electron-transferring flavoprotein <-> (E)-glutaconyl-CoA + Reduced electron-transferring flavoprotein  (cytosol)
   Genes: Soil761|Soil761.peg.2356 or Soil761|Soil761.peg.210 or Soil761|Soil761.peg.4538 or Soil761|Soil761.peg.4387

298. MNXR109695_c
   Glutaryl-CoA + Acceptor <-> Reduced acceptor + (E)-glutaconyl-CoA  (cytosol)
   Genes: Soil761|Soil761.peg.4362

299. MNXR108000_c
   (S)-2-Methylbutanoyl-CoA + Acceptor <-> Reduced acceptor + Trans-2-Methylbut-2-enoyl-CoA  (cytosol)
   Genes: Soil761|Soil761.peg.4362

300. MNXR113282_c
   androst-4-ene-3,17-dione + Acceptor <-> Reduced acceptor + androsta-1,4-diene-3,17-dione  (cytosol)
   Genes: Soil761|Soil761.peg.1141

301. MNXR113680_c
   H2O + D-Glyceraldehyde + Acceptor <-> (R)-Glycerate + Reduced acceptor  (cytosol)
   Genes: Soil761|Soil761.peg.1049

302. MNXR100328_c
   (R)-Glycerate + ATP -> H+ + 3-Phospho-D-glycerate + ADP  (cytosol)
   Genes: Soil761|Soil761.peg.1222 or Soil761|Soil761.peg.2830 or Soil761|Soil761.peg.3489

303. MNXR102527_c
   3-Phospho-D-glycerate + Nicotinamide adenine dinucleotide -> H+ + Nicotinamide adenine dinucleotide - reduced + 3-Phosphohydroxypyruvate  (cytosol)
   Genes: Soil761|Soil761.peg.1321 or Soil761|Soil761.peg.1461 or Soil761|Soil761.peg.1470 or Soil761|Soil761.peg.1563 or Soil761|Soil761.peg.282 or Soil761|Soil761.peg.4070

304. MNXR103225_c
   3-Phosphohydroxypyruvate + L-Glutamate -> 2-Oxoglutarate + O-Phospho-L-serine  (cytosol)
   Genes: Soil761|Soil761.peg.3913

305. MNXR95657_c
   H+ + Lipoamide C8H15NOS2 + 2-Oxoglutarate <-> CO2 + S Succinyldihydrolipoamide C12H20NO4S2  (cytosol)

306. MNXR95656_c
   Coenzyme A + S Succinyldihydrolipoamide C12H20NO4S2 -> Dihydrolipoamide C8H17NOS2 + Succinyl-CoA  (cytosol)
   Genes: Soil761|Soil761.peg.4295

307. MNXR102430_c
   Coenzyme A + S-Acetyldihydrolipoamide <-> Dihydrolipoamide C8H17NOS2 + Acetyl-CoA  (cytosol)

308. MNXR100066_c
   Dihydrolipoamide C8H17NOS2 + Nicotinamide adenine dinucleotide -> H+ + Nicotinamide adenine dinucleotide - reduced + Lipoamide C8H15NOS2  (cytosol)
   Genes: Soil761|Soil761.peg.2689 and Soil761|Soil761.peg.3993

309. MNXR102427_c
   H+ + Lipoamide C8H15NOS2 + Pyruvate -> CO2 + S-Acetyldihydrolipoamide  (cytosol)
   Genes: Soil761|Soil761.peg.2233 and Soil761|Soil761.peg.4367

310. MNXR102429_c
   Lipoamide C8H15NOS2 + 2 Hydroxyethyl ThPP <-> Thiamine diphosphate + S-Acetyldihydrolipoamide  (cytosol)
   Genes: Soil761|Soil761.peg.1041 or Soil761|Soil761.peg.1 or Soil761|Soil761.peg.1 or Soil761|Soil761.peg.1041 or Soil761|Soil761.peg.3115 or Soil761|Soil761.peg.4367 or (Soil761|Soil761.peg.1866 and Soil761|Soil761.peg.3114) or Soil761|Soil761.peg.1865

311. MNXR102244_c
   H+ + 2-Oxoglutarate + Thiamine diphosphate -> CO2 + Succinate semialdehyde-thiamin diphosphate anion  (cytosol)
   Genes: Soil761|Soil761.peg.2281

312. MNXR104371_c
   Isochorismate + Succinate semialdehyde-thiamin diphosphate anion -> Pyruvate + Thiamine diphosphate + 2-Succinyl-6-hydroxy-2,4-cyclohexadiene-1-carboxylate  (cytosol)
   Genes: Soil761|Soil761.peg.2281

313. MNXR97831_c
   H+ + Pyruvate + Glyceraldehyde 3-phosphate -> CO2 + 1-deoxy-D-xylulose 5-phosphate  (cytosol)
   Genes: Soil761|Soil761.peg.2723

314. MNXR97830_c
   H+ + Nicotinamide adenine dinucleotide phosphate - reduced + 1-deoxy-D-xylulose 5-phosphate -> 2-C-methyl-D-erythritol 4-phosphate + Nicotinamide adenine dinucleotide phosphate  (cytosol)
   Genes: Soil761|Soil761.peg.4356

315. MNXR96807_c
   H+ + 2-C-methyl-D-erythritol 4-phosphate + CTP -> Diphosphate + 4-(cytidine 5'-diphospho)-2-C-methyl-D-erythritol  (cytosol)
   Genes: Soil761|Soil761.peg.3951

316. MNXR96558_c
   4-(cytidine 5'-diphospho)-2-C-methyl-D-erythritol + ATP -> H+ + 2-phospho-4-(cytidine 5'-diphospho)-2-C-methyl-D-erythritol + ADP  (cytosol)
   Genes: Soil761|Soil761.peg.2663

317. MNXR101424_c
   2-phospho-4-(cytidine 5'-diphospho)-2-C-methyl-D-erythritol -> 2-C-methyl-D-erythritol 2,4-cyclodiphosphate + CMP  (cytosol)
   Genes: Soil761|Soil761.peg.3950

318. MNXR101447_c
   H+ + 2-C-methyl-D-erythritol 2,4-cyclodiphosphate -> H2O + 1-hydroxy-2-methyl-2-(E)-butenyl 4-diphosphate  (cytosol)
   Genes: Soil761|Soil761.peg.4351

319. MNXR97524_c
   H+ + Nicotinamide adenine dinucleotide - reduced + 1-hydroxy-2-methyl-2-(E)-butenyl 4-diphosphate -> Dimethylallyl diphosphate + H2O + Nicotinamide adenine dinucleotide  (cytosol)
   Genes: Soil761|Soil761.peg.3036 or Soil761|Soil761.peg.615

320. MNXR97512_c
   Dimethylallyl diphosphate + Isopentenyl diphosphate -> Geranyl diphosphate + Diphosphate  (cytosol)
   Genes: Soil761|Soil761.peg.4246

321. MNXR99634_c
   Geranyl diphosphate + Isopentenyl diphosphate -> Diphosphate + Farnesyl diphosphate  (cytosol)
   Genes: Soil761|Soil761.peg.2623 or Soil761|Soil761.peg.4246

322. MNXR97190_c
   Farnesyl diphosphate + 7 Isopentenyl diphosphate -> 7 Diphosphate + (E,E,E,E,E,E,E,Z,Z) Decaprenyl diphosphate  (cytosol)

323. MNXR105053_c
   Isopentenyl diphosphate + (E,E,E,E,E,E,E,Z,Z) Decaprenyl diphosphate -> Diphosphate + Undecaprenyl diphosphate  (cytosol)
   Genes: Soil761|Soil761.peg.768

324. MNXR105042_c
   H2O + Undecaprenyl diphosphate -> H+ + Undecaprenyl phosphate + Phosphate  (cytosol)
   Genes: Soil761|Soil761.peg.4548 or Soil761|Soil761.peg.718

325. MNXR102373_c
   UDP-N-acetylmuramoyl-L-alanyl-D-glutamyl-meso-2,6-diaminopimeloyl-D-alanyl-D-alanine + Undecaprenyl phosphate -> Undecaprenyl-diphospho-N-acetylmuramoyl-L-alanyl-D-glutamyl-meso-2,6-diaminopimeloyl-D-alanyl-D-alanine + UMP  (cytosol)
   Genes: Soil761|Soil761.peg.4256

326. MNXR105037_c
   Undecaprenyl-diphospho-N-acetylmuramoyl-L-alanyl-D-glutamyl-meso-2,6-diaminopimeloyl-D-alanyl-D-alanine + UDP-N-acetyl-D-glucosamine -> H+ + UDP + Undecaprenyl-diphospho-N-acetylmuramoyl-(N-acetylglucosamine)-L-ala-D-glu-meso-2,6-diaminopimeloyl-D-ala-D-ala  (cytosol)
   Genes: Soil761|Soil761.peg.4259 or Soil761|Soil761.peg.531

327. MNXR102032_c
   H2O + UMP -> Uridine + Phosphate  (cytosol)
   Genes: Soil761|Soil761.peg.269

328. MNXR105161_c
   H2O + Uridine -> Uracil + D-Ribose  (cytosol)
   Genes: Soil761|Soil761.peg.3321 or Soil761|Soil761.peg.3517

329. MNXR97814_c
   Nicotinamide adenine dinucleotide phosphate + 5,6-dihydrouracil <-> H+ + Uracil + Nicotinamide adenine dinucleotide phosphate - reduced  (cytosol)

330. MNXR105142_c
   Uracil + 5-Phospho-alpha-D-ribose 1-diphosphate -> Diphosphate + UMP  (cytosol)
   Genes: Soil761|Soil761.peg.4010 or Soil761|Soil761.peg.815

331. MNXR105118_c
   ATP + UMP <-> UDP + ADP  (cytosol)
   Genes: Soil761|Soil761.peg.3425 or Soil761|Soil761.peg.4222 or Soil761|Soil761.peg.4383

332. MNXR132731_c
   Undecaprenyl phosphate + UDPMurAcoyl L Ala D gamma Glu L Lys D Ala D Ala <-> MurAcoyl L Ala D gamma Glu L Lys D Ala D Ala diphospho undecaprenol + UMP  (cytosol)
   Genes: Soil761|Soil761.peg.4256

333. MNXR109724_c
   UDPMurAcoyl L Ala D gamma Glu L Lys D Ala D Ala + di-trans,octa-cis-undecaprenyl phosphate <-> MurAcoyl L Ala D gamma Glu L Lys D Ala D Ala diphospho undecaprenol + UMP  (cytosol)
   Genes: Soil761|Soil761.peg.4256

334. MNXR95251_c
   Undecaprenyl phosphate + UDP-N-acetyl-D-glucosamine <-> Undecaprenyl diphospho N acetyl glucosamine + UMP  (cytosol)
   Genes: Soil761|Soil761.peg.357

335. MNXR138258_c
   Deoxyuridine + Phosphate <-> Uracil + 2-Deoxy-D-ribose 1-phosphate  (cytosol)
   Genes: Soil761|Soil761.peg.2688

336. MNXR138728_c
   Deoxyadenosine + Phosphate <-> Adenine + 2-Deoxy-D-ribose 1-phosphate  (cytosol)
   Genes: Soil761|Soil761.peg.2688

337. MNXR138729_c
   Deoxyguanosine + Phosphate <-> Guanine + 2-Deoxy-D-ribose 1-phosphate  (cytosol)
   Genes: Soil761|Soil761.peg.2688

338. MNXR138730_c
   Phosphate + Deoxyinosine <-> Hypoxanthine + 2-Deoxy-D-ribose 1-phosphate  (cytosol)
   Genes: Soil761|Soil761.peg.2688

339. MNXR138868_c
   Thymidine + Phosphate <-> Thymine + 2-Deoxy-D-ribose 1-phosphate  (cytosol)
   Genes: Soil761|Soil761.peg.2594

340. MNXR104887_c
   Thymidine + Phosphate <-> Thymine + 2-deoxy-alpha-D-ribose 1-phosphate  (cytosol)
   Genes: Soil761|Soil761.peg.2594

341. MNXR97818_c
   Deoxyuridine + Phosphate <-> Uracil + 2-deoxy-alpha-D-ribose 1-phosphate  (cytosol)
   Genes: Soil761|Soil761.peg.2594

342. MNXR103377_c
   Uridine + Phosphate <-> Uracil + Alpha-D-Ribose 1-phosphate  (cytosol)
   Genes: Soil761|Soil761.peg.2594

343. MNXR103343_c
   Adenosine + Phosphate <-> Adenine + Alpha-D-Ribose 1-phosphate  (cytosol)
   Genes: Soil761|Soil761.peg.2688

344. MNXR95482_c
   Adenine + 5-Phospho-alpha-D-ribose 1-diphosphate -> Diphosphate + AMP  (cytosol)
   Genes: Soil761|Soil761.peg.3435

345. MNXR95443_c
   H+ + Adenine + H2O -> 2 Ammonium + Hypoxanthine  (cytosol)
   Genes: Soil761|Soil761.peg.4021

346. MNXR100747_c
   H2O + Hypoxanthine + Nicotinamide adenine dinucleotide -> H+ + Nicotinamide adenine dinucleotide - reduced + Xanthine  (cytosol)
   Genes: Soil761|Soil761.peg.1049 or Soil761|Soil761.peg.1050 or Soil761|Soil761.peg.1051

347. MNXR105225_c
   Xanthine + H2O + Nicotinamide adenine dinucleotide -> H+ + Nicotinamide adenine dinucleotide - reduced + Urate  (cytosol)
   Genes: Soil761|Soil761.peg.1049 or Soil761|Soil761.peg.1050 or Soil761|Soil761.peg.1051

348. MNXR105159_c
   2 H2O + O2 + Urate -> CO2 + Hydrogen peroxide + Allantoin  (cytosol)
   Genes: Soil761|Soil761.peg.1234 and Soil761|Soil761.peg.1914 and Soil761|Soil761.peg.4623

349. MNXR95769_c
   H2O + Allantoin -> H+ + Allantoate  (cytosol)
   Genes: Soil761|Soil761.peg.1122 or Soil761|Soil761.peg.1223

350. MNXR95768_c
   2 H+ + 2 H2O + Allantoate -> CO2 + 2 Ammonium + (-)-Ureidoglycolate  (cytosol)
   Genes: Soil761|Soil761.peg.1308

351. MNXR106681_c
   (-)-Ureidoglycolate -> Urea + Glyoxylate  (cytosol)
   Genes: Soil761|Soil761.peg.4627 or Soil761|Soil761.peg.4044 or Soil761|Soil761.peg.1670

352. MNXR115982_c
   D-threo-isocitrate <-> Succinate + Glyoxylate  (cytosol)
   Genes: Soil761|Soil761.peg.1560

353. MNXR138582_c
   Methylisocitrate <-> Pyruvate + Succinate  (cytosol)
   Genes: Soil761|Soil761.peg.4210

354. MNXR100998_c
   Dihydrolipoyl carrier protein LarG + Menaquinol 8 + 2 Pyruvate <-> Lipoyl carrier protein LarG + 2 D-Lactate + Menaquinone 8  (cytosol)
   Genes: Soil761|Soil761.peg.4587

355. MNXR140040_c
   D-Lactate + 2 Cytochromes-C-Oxidized -> 2 H+ + Pyruvate + 4 Ferrocytochrome C  (cytosol)
   Genes: Soil761|Soil761.peg.4587 or Soil761|Soil761.peg.2881 or Soil761|Soil761.peg.3121

356. MNXR101040_c
   L-Lactate + Nicotinamide adenine dinucleotide <-> H+ + Nicotinamide adenine dinucleotide - reduced + Pyruvate  (cytosol)
   Genes: Soil761|Soil761.peg.1910

357. MNXR102391_c
   Pyruvate + ATP + Bicarbonate -> H+ + Oxaloacetate + ADP + Phosphate  (cytosol)
   Genes: Soil761|Soil761.peg.2714 or Soil761|Soil761.peg.4235

358. MNXR102487_c
   Oxaloacetate + GTP -> CO2 + GDP + Phosphoenolpyruvate  (cytosol)
   Genes: Soil761|Soil761.peg.3991

359. MNXR97218_c
   H2O + D-Erythrose 4-phosphate + Phosphoenolpyruvate -> 2-Dehydro-3-deoxy-D-arabino-heptonate 7-phosphate + Phosphate  (cytosol)
   Genes: Soil761|Soil761.peg.2009 or Soil761|Soil761.peg.4242

360. MNXR97447_c
   2-Dehydro-3-deoxy-D-arabino-heptonate 7-phosphate -> 3-Dehydroquinate + Phosphate  (cytosol)
   Genes: Soil761|Soil761.peg.820

361. MNXR97449_c
   3-Dehydroquinate -> H2O + 3-Dehydroshikimate  (cytosol)
   Genes: Soil761|Soil761.peg.1937

362. MNXR97453_c
   3-Dehydroshikimate -> H2O + 3,4-Dihydroxybenzoate  (cytosol)
   Genes: Soil761|Soil761.peg.1820

363. MNXR102399_c
   3,4-Dihydroxybenzoate + O2 -> 2 H+ + Cis,cis-Butadiene-1,2,4-tricarboxylate  (cytosol)
   Genes: Soil761|Soil761.peg.1821 and Soil761|Soil761.peg.1822

364. MNXR101765_c
   H+ + Cis,cis-Butadiene-1,2,4-tricarboxylate -> 4-Carboxymuconolactone  (cytosol)
   Genes: Soil761|Soil761.peg.1823

365. MNXR94999_c
   H+ + 4-Carboxymuconolactone -> CO2 + 5-Oxo-4,5-dihydrofuran-2-acetate  (cytosol)
   Genes: Soil761|Soil761.peg.1825

366. MNXR102247_c
   H2O + 5-Oxo-4,5-dihydrofuran-2-acetate -> H+ + 3-Oxoadipate  (cytosol)
   Genes: Soil761|Soil761.peg.1824 or Soil761|Soil761.peg.3159

367. MNXR94940_c
   3-Oxoadipate + Succinyl-CoA -> 3-Oxoadipyl-CoA + Succinate  (cytosol)
   Genes: Soil761|Soil761.peg.1827 and Soil761|Soil761.peg.1828

368. MNXR94967_c
   Coenzyme A + 3-Oxoadipyl-CoA -> Acetyl-CoA + Succinyl-CoA  (cytosol)
   Genes: Soil761|Soil761.peg.2046

369. MNXR138455_c
   Acetyl-CoA + D-Glucosamine 1-phosphate -> H+ + Coenzyme A + N-Acetyl-D-glucosamine 1-phosphate  (cytosol)
   Genes: Soil761|Soil761.peg.2667

370. MNXR137995_c
   N-Acetyl-D-glucosamine 6-phosphate <-> N-Acetyl-D-glucosamine 1-phosphate  (cytosol)
   Genes: Soil761|Soil761.peg.3831

371. MNXR138899_c
   H+ + UTP + N-Acetyl-D-glucosamine 1-phosphate -> Diphosphate + UDP-N-acetyl-D-glucosamine  (cytosol)
   Genes: Soil761|Soil761.peg.2667

372. MNXR138898_c
   UDP-N-acetyl-D-glucosamine + Phosphoenolpyruvate -> Phosphate + UDP-N-acetyl-3-O-(1-carboxyvinyl)-D-glucosamine  (cytosol)
   Genes: Soil761|Soil761.peg.1393 or Soil761|Soil761.peg.259

373. MNXR138902_c
   H+ + Nicotinamide adenine dinucleotide phosphate - reduced + UDP-N-acetyl-3-O-(1-carboxyvinyl)-D-glucosamine -> Nicotinamide adenine dinucleotide phosphate + UDP-N-acetylmuramate  (cytosol)
   Genes: Soil761|Soil761.peg.3715

374. MNXR138901_c
   ATP + L-Alanine + UDP-N-acetylmuramate -> H+ + ADP + Phosphate + UDP-N-acetylmuramoyl-L-alanine  (cytosol)
   Genes: Soil761|Soil761.peg.4260

375. MNXR138900_c
   ATP + D-Glutamate + UDP-N-acetylmuramoyl-L-alanine -> H+ + ADP + Phosphate + UDP-N-acetylmuramoyl-L-alanyl-D-glutamate  (cytosol)
   Genes: Soil761|Soil761.peg.4257

376. MNXR138890_c
   ATP + Meso-2,6-Diaminoheptanedioate + UDP-N-acetylmuramoyl-L-alanyl-D-glutamate -> H+ + UDP-N-acetylmuramoyl-L-alanyl-D-gamma-glutamyl-meso-2,6-diaminopimelate + ADP + Phosphate  (cytosol)
   Genes: Soil761|Soil761.peg.4254 or Soil761|Soil761.peg.848

377. MNXR109004_c
   UDP-N-acetylmuramoyl-L-alanyl-D-gamma-glutamyl-meso-2,6-diaminopimelate + ATP + D-Alanyl-D-alanine -> H+ + UDP-N-acetylmuramoyl-L-alanyl-D-glutamyl-meso-2,6-diaminopimeloyl-D-alanyl-D-alanine + ADP + Phosphate  (cytosol)
   Genes: Soil761|Soil761.peg.4255

378. MNXR109725_c
   UDP-N-acetylmuramoyl-L-alanyl-D-glutamyl-meso-2,6-diaminopimeloyl-D-alanyl-D-alanine + di-trans,octa-cis-undecaprenyl phosphate -> Undecaprenyl-diphospho-N-acetylmuramoyl-L-alanyl-D-glutamyl-meso-2,6-diaminopimeloyl-D-alanyl-D-alanine + UMP  (cytosol)
   Genes: Soil761|Soil761.peg.4256

379. MNXR136005_c
   ATP + L-alanine-D-glutamate-meso-2,6-diaminoheptanedioate + UDP-N-acetylmuramate -> H+ + UDP-N-acetylmuramoyl-L-alanyl-D-gamma-glutamyl-meso-2,6-diaminopimelate + ADP + Phosphate  (cytosol)

380. MNXR105117_c
   ATP + L-alanine-D-glutamate-meso-2,6-diaminoheptanedioate-D-alanine + UDP-N-acetylmuramate -> H+ + ADP + Phosphate + UDP-N-acetylmuramoyl-L-alanyl-D-gamma-glutamyl-meso-2,6-diaminopimelate-D-alanine  (cytosol)